Peptide metabolism in Escherichia coli KTE237
Subsystem of AGORA2 Escherichia coli KTE237, a genome-scale metabolic model of Escherichia coli KTE237, version 2.01. It holds 18 reactions and 9 genes.

reaction | equation | compartment | EC | gene rule | PMID
Hydrolysis of L-alanyl-L-aspartate | L-alanyl-L-aspartate + H2O ⇌ L-alanine + L-aspartate | cytosol | 3.4.11.23 | A199_RS22895 or A199_RS00100 or A199_RS10480 or A199_RS18585 or A199_RS22440 or A199_RS19105 or (A199_RS09835 or WP_000133560.1) or (A199_RS19105 or A199_RS24170) | -
Hydrolysis of L-alanyl-L-glutamine | L-alanyl-L-glutamine + H2O ⇌ L-alanine + L-glutamine | cytosol | 3.4.11.23 | A199_RS22895 or A199_RS00100 or A199_RS10480 or A199_RS18585 or A199_RS22440 or A199_RS19105 or (WP_000133560.1 or A199_RS09835) or (A199_RS24170 or A199_RS19105) | -
Hydrolysis of L-alanyl-L-glutamate | L-alanyl-L-glutamate + H2O ⇌ L-alanine + L-glutamate | cytosol | 3.4.11.23 | A199_RS22895 or A199_RS00100 or A199_RS10480 or A199_RS18585 or A199_RS22440 or A199_RS19105 or (WP_000133560.1 or A199_RS09835) or (A199_RS24170 or A199_RS19105) | -
Hydrolysis of L-alanylglycine | L-alanylglycine + H2O ⇌ L-alanine + Glycine | cytosol | 3.4.11.23 | A199_RS22895 or A199_RS00100 or A199_RS10480 or A199_RS18585 or A199_RS22440 or A199_RS19105 or (A199_RS09835 or WP_000133560.1) or (A199_RS19105 or A199_RS24170) | -
Hydrolysis of L-alanyl-L-histidine | L-alanyl-L-histidine + H2O ⇌ L-alanine + L-histidine | cytosol | 3.4.11.23 | A199_RS22895 or A199_RS00100 or A199_RS10480 or A199_RS18585 or A199_RS22440 or A199_RS19105 or (WP_000133560.1 or A199_RS09835) or (A199_RS24170 or A199_RS19105) | -
Hydrolysis of L-alanyl-L-leucine | L-alanyl-L-leucine + H2O ⇌ L-alanine + L-leucine | cytosol | 3.4.11.23 | A199_RS22895 or A199_RS00100 or A199_RS10480 or A199_RS18585 or A199_RS22440 or A199_RS19105 or (A199_RS09835 or WP_000133560.1) or (A199_RS24170 or A199_RS19105) | -
Hydrolysis of L-alanyl-L-threonine | L-alanyl-L-threonine + H2O ⇌ L-alanine + L-threonine | cytosol | 3.4.11.23 | A199_RS22895 or A199_RS00100 or A199_RS10480 or A199_RS18585 or A199_RS22440 or A199_RS19105 or (WP_000133560.1 or A199_RS09835) or (A199_RS24170 or A199_RS19105) | -
Hydrolysis of L-methionyl-L-alanine | H2O + L-methionyl-L-alanine ⇌ L-alanine + L-methionine | cytosol | 3.4.11.23 | A199_RS22895 or A199_RS00100 or A199_RS10480 or A199_RS18585 or A199_RS22440 or A199_RS19105 or (WP_000133560.1 or A199_RS09835) or (A199_RS19105 or A199_RS24170) | -
Hydrolysis of Glycyl-L-methionine | Glycyl-L-methionine + H2O ⇌ Glycine + L-methionine | cytosol | 3.4.11.23 | A199_RS22895 or A199_RS00100 or A199_RS10480 or A199_RS18585 or A199_RS22440 or A199_RS19105 or (WP_000133560.1 or A199_RS09835) or (A199_RS24170 or A199_RS19105) | -
Hydrolysis of Glycyl-L-asparagine | Glycyl-L-asparagine + H2O ⇌ L-asparagine + Glycine | cytosol | 3.4.11.23 | A199_RS22895 or A199_RS00100 or A199_RS10480 or A199_RS18585 or A199_RS22440 or A199_RS19105 or (WP_000133560.1 or A199_RS09835) or (A199_RS24170 or A199_RS19105) | -
Hydrolysis of Glycyl-L-aspartate | Glycyl-L-aspartate + H2O ⇌ L-aspartate + Glycine | cytosol | 3.4.11.23 | A199_RS22895 or A199_RS00100 or A199_RS10480 or A199_RS18585 or A199_RS22440 or A199_RS19105 or (WP_000133560.1 or A199_RS09835) or (A199_RS24170 or A199_RS19105) | -
Hydrolysis of Glycyl-L-glutamine | Glycyl-L-glutamine + H2O ⇌ L-glutamine + Glycine | cytosol | 3.4.11.23 | A199_RS22895 or A199_RS00100 or A199_RS10480 or A199_RS18585 or A199_RS22440 or A199_RS19105 or (A199_RS09835 or WP_000133560.1) or (A199_RS24170 or A199_RS19105) | -
Hydrolysis of Glycyl-L-glutamate | Glycyl-L-glutamate + H2O ⇌ L-glutamate + Glycine | cytosol | 3.4.11.23 | A199_RS22895 or A199_RS00100 or A199_RS10480 or A199_RS18585 or A199_RS22440 or A199_RS19105 or (A199_RS09835 or WP_000133560.1) or (A199_RS24170 or A199_RS19105) | -
Hydrolysis of Glycylleucine | Glycylleucine + H2O ⇌ Glycine + L-leucine | cytosol | 3.4.11.2 | A199_RS22895 or A199_RS00100 or A199_RS10480 or A199_RS18585 or A199_RS22440 or A199_RS19105 or (A199_RS09835 or WP_000133560.1) or (A199_RS19105 or A199_RS24170) | -
Hydrolysis of Glycylphenylalanine | Glycylphenylalanine + H2O ⇌ Glycine + L-phenylalanine | cytosol | 3.4.11.2 | A199_RS22895 or A199_RS00100 or A199_RS10480 or A199_RS18585 or A199_RS22440 or A199_RS19105 or (WP_000133560.1 or A199_RS09835) or (A199_RS19105 or A199_RS24170) | -
Hydrolysis of Prolylglycine | Glycylproline + H2O ⇌ Glycine + L-proline | cytosol | 3.4.13.18 | A199_RS22895 or A199_RS00100 or A199_RS10480 or A199_RS18585 or A199_RS22440 or A199_RS19105 or (WP_000133560.1 or A199_RS09835) or (A199_RS24170 or A199_RS19105) | -
Hydrolysis of Glycyl-L-tyrosine | Glycyl-L-tyrosine + H2O ⇌ Glycine + L-tyrosine | cytosol | 3.4.11.23 | A199_RS22895 or A199_RS00100 or A199_RS10480 or A199_RS18585 or A199_RS22440 or A199_RS19105 or (A199_RS09835 or WP_000133560.1) or (A199_RS24170 or A199_RS19105) | -
Gly-Cys aminopeptidase | Gly-Cys + H2O → L-cysteine + Glycine | cytosol | - | A199_RS22895 or A199_RS00100 or A199_RS10480 or A199_RS18585 or A199_RS22440 or A199_RS19105 or (WP_000133560.1 or A199_RS09835) or (A199_RS19105 or A199_RS24170) | -